One subsystem of Blautia obeum ATCC 29174 (cgj-tang/MAMBO_MCMC_run), a genome-scale metabolic model of Blautia obeum ATCC 29174: 4 reactions and 9 genes.
The model file names no subsystems; reactions are grouped by the subsystem or pathway that their identifiers have in BiGG, VMH, KEGG or MetaCyc, so a group may be only a fragment of its pathway.

1. D-Fructose 1-phosphate D-glyceraldehyde-3-phosphate-lyase, EC 4.1.2.13
   D-Fructose 1-phosphate <=> Dihydroxyacetone phosphate + D-Glyceraldehyde  (cytosol)
   Genes: g.1354.peg.2223 [g277] or g.1354.peg.513 [g275] or g.1354.peg.2839 [g276] or g.1354.peg.2053 [g274]

2. triokinase, EC 2.7.1.28
   ATP + D-Glyceraldehyde => ADP + Glyceraldehyde 3-phosphate + H+  (cytosol)
   Genes: g.1354.peg.3134 [g589]

3. Fucokinase, EC 2.7.1.52
   ATP + L-fucose => ADP + L-Fucose 1-phosphate + H+  (cytosol)
   Genes: g.1354.peg.865 [g286] or g.1354.peg.2858 [g287]

4. Alpha-galactosidase (EC 3.2.1.22)
   H2O + mannotriose (beta-1,4) <=> D-Galactose + Melibiose  (cytosol)
   Genes: g.1354.peg.1240 [g318] or g.1354.peg.259 [g317]

Subsystem: Fructose and mannose metabolism